Pentose phosphate pathway in Homo sapiens
Subsystem of blankName (saracardoso/Metabolic_Models), a genome-scale metabolic model of Homo sapiens. It holds 29 reactions and 29 genes.

1. MAR04351, EC 5.3.1.6
   ribose-5-phosphate ⇌ ribulose-5-phosphate  (endoplasmic reticulum)
   Genes: RPIA
   Evidence: PMID 14690456, 14988808, 15234337, 2843500

2. MAR04354, EC 5.4.2.2, 5.4.2.7
   ribose-1-phosphate ⇌ ribose-5-phosphate  (cytosol)
   Genes: PGM1 or PGM2
   Evidence: PMID 14953458, 3023765, 5769188, 8050998

3. MAR04052, EC 2.7.6.1
   ATP + ribose-5-phosphate → AMP + H+ + PRPP  (cytosol)
   Genes: PRPS2 or PRPS1 or PRPS1L1
   Evidence: PMID 11101685, 7572345

4. MAR04350, EC 2.7.1.15
   ADP + H+ + ribose-5-phosphate ⇌ ATP + ribose  (cytosol)
   Genes: BABAM2 or RBKS
   Evidence: PMID 13295274, 17618002

5. MAR04841, EC 1.2.1.5
   H+ + NADH + ribose ⇌ NAD+ + ribitol  (cytosol)
   Genes: ALDH3B1 or ALDH3A1 or ALDH3B2 or ALDH1A3
   Evidence: PMID 15234337

6. MAR04352, EC 5.3.1.6
   ribose-5-phosphate ⇌ ribulose-5-phosphate  (cytosol)
   Genes: RPIA
   Evidence: PMID 14690456, 14988808, 15234337, 2843500

7. MAR04477, EC 5.1.3.1
   D-xylulose-5-phosphate ⇌ ribulose-5-phosphate  (cytosol)
   Genes: RPE or RPEL1
   Evidence: PMID 15234337, 234468, 2843500

8. Ribulose 5-Phosphate 3-Epimerase, EC 5.1.3.1
   2 ribulose-5-phosphate ⇌ 2 D-xylulose-5-phosphate  (cytosol)
   Genes: RPE
   Evidence: PMID 4382012, 13575411

9. MAR04404, EC 2.2.1.1
   D-xylulose-5-phosphate + erythrose-4-phosphate → fructose-6-phosphate + GAP  (cytosol)
   Genes: TKTL1 or TKTL2 or TKT
   Evidence: PMID 234468, 2495942, 2843500, 3089282, 5141430, 7115375, 7154948, 9924800 Closed in the default model.

10. MAR04565, EC 2.2.1.2
   GAP + sedoheptulose-7-phosphate ⇌ erythrose-4-phosphate + fructose-6-phosphate  (cytosol)
   Genes: TALDO1
   Evidence: PMID 8549825

11. MAR04398, EC 4.1.2.4
   2-deoxy-D-ribose-5-phosphate ⇌ acetaldehyde + GAP  (cytosol)
   Genes: DERA
   Evidence: PMID 4989681, 9226884

12. MAR04501, EC 2.2.1.1
   D-xylulose-5-phosphate + ribose-5-phosphate → GAP + sedoheptulose-7-phosphate  (cytosol)
   Genes: TKTL1 or TKTL2 or TKT
   Evidence: PMID 13385248, 2495942 Closed in the default model.

13. MAR04567, EC 2.7.1.11
   ADP + H+ + sedoheptulose-1,7-bisphosphate ⇌ ATP + sedoheptulose-7-phosphate  (cytosol)
   Genes: PFKP or PFKL or PFKM
   Evidence: PMID 4084320, 4272358

14. MAR04568, EC 2.7.1.11
   H+ + sedoheptulose-1,7-bisphosphate + UDP ⇌ sedoheptulose-7-phosphate + UTP  (cytosol)
   Genes: PFKP or PFKL or PFKM
   Evidence: PMID 11945275

15. MAR04710, EC 5.4.2.7
   2-deoxy-D-ribose-1-phosphate ⇌ 2-deoxy-D-ribose-5-phosphate  (cytosol)
   Genes: PGM2 or ST20
   Evidence: PMID 3023765

16. MAR08074, EC 2.7.1.15
   ATP + deoxyribose → 2-deoxy-D-ribose-5-phosphate + ADP + H+  (cytosol)
   Genes: BABAM2 or RBKS

17. L-Arabinitol 4-Dehydrogenase, EC 3.1.1.4
   NAD+ + D-Arabitol ⇌ H+ + L-xylulose + NADH  (cytosol)
   Evidence: PMID 16435225

18. Hydrolysis of Glycylphenylalanine
   H2O + Glycyl-Phenylalanine → glycine + phenylalanine  (cytosol) Closed in the default model.

19. MAR04304, EC 1.1.1.49
   glucose-6-phosphate + NADP+ → glucono-1,5-lactone-6-phosphate + H+ + NADPH  (endoplasmic reticulum)
   Genes: G6PD
   Evidence: PMID 15774558, 16756494, 2753047, 4169027

20. MAR04623, EC 3.1.1.31
   glucono-1,5-lactone-6-phosphate + H2O → 6-phospho-D-gluconate + H+  (endoplasmic reticulum)
   Genes: H6PD or PGLS
   Evidence: PMID 3858849, 3932573, 6852020, 971315

21. MAR04473, EC 1.1.1.44
   6-phospho-D-gluconate + NADP+ → CO2 + NADPH + ribulose-5-phosphate  (endoplasmic reticulum)
   Genes: PGD
   Evidence: PMID 12398160, 1504088, 15558954, 16756494, 2753047, 3943305, 6212636, 7194116, 7225115, 7623792

22. MAR08653, EC 3.1.1.31
   glucono-1,5-lactone-6-phosphate + H+ + NADH ⇌ glucose-6-phosphate + NAD+  (endoplasmic reticulum)
   Genes: H6PD or PGLS

23. MAR04306, EC 1.1.1.49
   glucono-1,5-lactone-6-phosphate + H+ + NADPH ⇌ glucose-6-phosphate + NADP+  (cytosol)
   Genes: G6PD
   Evidence: PMID 15774558, 16756494, 2753047, 4169027

24. Glucose 6-Phosphate Dehydrogenase
   3 glucose-6-phosphate + 3 NADP+ → 3 glucono-1,5-lactone-6-phosphate + 3 H+ + 3 NADPH  (cytosol)
   Genes: G6PD
   Evidence: PMID 4382012, 13575411

25. MAR04625, EC 3.1.1.31
   glucono-1,5-lactone-6-phosphate + H2O → 6-phospho-D-gluconate + H+  (cytosol)
   Genes: H6PD or PGLS
   Evidence: PMID 3858849, 3932573, 6852020, 971315

26. MAR04474, EC 1.1.1.44
   6-phospho-D-gluconate + NADP+ → CO2 + NADPH + ribulose-5-phosphate  (cytosol)
   Genes: PGD
   Evidence: PMID 12398160, 1504088, 15558954, 16756494, 2753047, 3943305, 6212636, 7194116, 7225115, 7623792

27. MAR04476, EC 2.3.1.57
   6-phospho-D-gluconate + ADP + H+ ⇌ ATP + D-gluconic acid  (cytosol)
   Genes: SAT1 or SAT2
   Evidence: PMID 10978316

28. Phosphogluconate Dehydrogenase, EC 1.1.1.44
   3 6-phospho-D-gluconate + 3 NADP+ → 3 CO2 + 3 NADPH + 3 ribulose-5-phosphate  (cytosol)
   Genes: PGD
   Evidence: PMID 4382012, 13575411

29. 6-Phosphogluconolactonase, EC 3.1.1.31
   3 glucono-1,5-lactone-6-phosphate + 3 H2O → 3 6-phospho-D-gluconate + 3 H+  (cytosol)
   Genes: PGLS
   Evidence: PMID 4382012, 13575411

Genes: PRPS2, PRPS1, PRPS1L1, G6PD, BABAM2, RBKS, RPIA, PGM1, PGM2, DERA, TKTL1, TKTL2, TKT, PGD, SAT1, SAT2, RPE, RPEL1, TALDO1, PFKP, PFKL, PFKM, H6PD, PGLS, ST20, ALDH3B1, ALDH3A1, ALDH3B2, ALDH1A3